# Fluorobenzoate degradation - Micromonospora sp. B006
KEGG pathway micb00364
Organism: Micromonospora sp. B006 (Prokaryotes > Bacteria > Actinomycetota > Micromonospora)
Derived from the reference map by orthology, which does not show that the pathway is active here.
Class: Metabolism > Xenobiotics biodegradation and metabolism

Reactions:
- 5-Fluoromuconolactone => 2-Maleylacetate. 5-Fluoromuconolactone + H2O <=> 2-Maleylacetate + Hydrofluoric acid (R08120, EC 3.1.1.45). Catalysed by carboxymethylenebutenolidase: MicB006_0938, MicB006_2372.
- 4-Fluoromuconolactone => 2-Maleylacetate. 4-Fluoromuconolactone + H2O <=> 2-Maleylacetate + Hydrofluoric acid (R08121, EC 3.1.1.45). Catalysed by carboxymethylenebutenolidase: MicB006_0938, MicB006_2372.
